Path2Models BMID000000140252: Carbon fixation in photosynthetic organisms
Organism: Syntrophobacter fumaroxidans (strain DSM 10017 / MPOB)
20 reactions and 37 genes.
The model assigns no subsystems; reactions are grouped by the KEGG pathway of their KEGG reaction, so a group may be only a fragment of its pathway. Arrows are two-way because the pipeline did not curate directions.

1. D-fructose-1,6-bisphosphate D-glyceraldehyde-3-phosphate-lyase (glycerone-phosphate-forming), EC 4.1.2.13
   D-fructofuranose 1,6-bisphosphate(4-) ⇌ D-glyceraldehyde 3-phosphate + glycerone phosphate  (intracellular)
   Genes: Sfum_1469 or Sfum_3085 or MetaCyc_GH6P_2505_MONOMER or MetaCyc_GH6P_1499_MONOMER

2. D-glyceraldehyde-3-phosphate:NAD+ oxidoreductase (phosphorylating), EC 1.2.1.12, 1.2.1.13, 1.2.1.59
   H(+) + NADH(2-) + 3-phosphonato-D-glyceroyl phosphate(4-) ⇌ D-glyceraldehyde 3-phosphate + NAD(+) + phosphate  (intracellular)
   Genes: Sfum_1468 or Sfum_2061 or Sfum_2062 or MetaCyc_GH6P_1498_MONOMER or MetaCyc_GH6P_2099_MONOMER or MetaCyc_GH6P_2100_MONOMER

3. D-glyceraldehyde-3-phosphate aldose-ketose-isomerase, EC 5.3.1.1
   glycerone phosphate ⇌ D-glyceraldehyde 3-phosphate  (intracellular)
   Genes: Sfum_2059 or MetaCyc_GH6P_2097_MONOMER

4. Sedoheptulose-7-phosphate:D-glyceraldehyde-3-phosphate glycolaldehyde transferase, EC 2.2.1.1
   sedoheptulose 7-phosphate(2-) + D-glyceraldehyde 3-phosphate ⇌ D-xylulose 5-phosphate(2-) + D-ribose 5-phosphate  (intracellular)
   Genes: Sfum_1302 or MetaCyc_GH6P_1331_MONOMER

5. D-ribose-5-phosphate aldose-ketose-isomerase, EC 5.3.1.20, 5.3.1.6
   D-ribulose 5-phosphate(2-) ⇌ D-ribose 5-phosphate  (intracellular)
   Genes: Sfum_0934 or Sfum_1376 or MetaCyc_GH6P_1405_MONOMER

6. D-Ribulose-5-phosphate 3-epimerase, EC 5.1.3.1
   D-xylulose 5-phosphate(2-) ⇌ D-ribulose 5-phosphate(2-)  (intracellular)
   Genes: Sfum_1951 or MetaCyc_GH6P_1988_MONOMER

7. D-Fructose 6-phosphate:D-glyceraldehyde-3-phosphate glycolaldehyde transferase, EC 2.2.1.1
   D-xylulose 5-phosphate(2-) + D-erythrose 4-phosphate(2-) ⇌ D-glyceraldehyde 3-phosphate + beta-D-fructofuranose 6-phosphate(2-)  (intracellular)
   Genes: Sfum_1302 or MetaCyc_GH6P_1331_MONOMER

8. D-glyceraldehyde-3-phosphate:NADP+ oxidoreductase (phosphorylating), EC 1.2.1.13, 1.2.1.59
   H(+) + 3-phosphonato-D-glyceroyl phosphate(4-) + NADPH ⇌ NADP(+) + D-glyceraldehyde 3-phosphate + phosphate  (intracellular)
   Genes: Sfum_1468 or Sfum_2061 or Sfum_2062

9. (S)-Malate:NADP+ oxidoreductase(oxaloacetate-decarboxylating), EC 1.1.1.38, 1.1.1.39, 1.1.1.40, 4.1.1.3
   CO(2) + pyruvate + NADPH ⇌ NADP(+) + (S)-malate  (intracellular)
   Genes: Sfum_2777 or MetaCyc_GH6P_2825_MONOMER

10. (S)-malate:NAD+ oxidoreductase, EC 1.1.1.299, 1.1.1.37, 1.1.1.38
   H(+) + NADH(2-) + oxaloacetate ⇌ NAD(+) + (S)-malate  (intracellular)
   Genes: Sfum_0460 or MetaCyc_GH6P_468_MONOMER

11. (S)-malate:NAD+ oxidoreductase (decarboxylating), EC 1.1.1.38, 1.1.1.39, 1.1.1.40, 4.1.1.3
   NAD(+) + (S)-malate ⇌ NADH(2-) + CO(2) + pyruvate  (intracellular)
   Genes: Sfum_2777 or MetaCyc_GH6P_2825_MONOMER

12. ATP:oxaloacetate carboxy-lyase (transphosphorylating;phosphoenolpyruvate-forming), EC 4.1.1.49
   CO(2) + ADP + phosphoenolpyruvate ⇌ ATP + oxaloacetate  (intracellular)
   Genes: Sfum_0901

13. L-Aspartate:2-oxoglutarate aminotransferase, EC 2.6.1.1
   oxaloacetate + L-glutamate ⇌ 2-oxoglutarate + L-aspartate(1-)  (intracellular)
   Genes: Sfum_1171 or Sfum_1665 or MetaCyc_GH6P_1198_MONOMER or MetaCyc_GH6P_4112_MONOMER

14. L-Alanine:2-oxoglutarate aminotransferase, EC 2.6.1.2
   pyruvate + L-glutamate ⇌ 2-oxoglutarate + L-alanine zwitterion  (intracellular)
   Genes: Sfum_3106 or Sfum_1171 or Sfum_1665

15. phosphate:oxaloacetate carboxy-lyase (adding phosphate;phosphoenolpyruvate-forming), EC 4.1.1.31
   H(+) + oxaloacetate + phosphate ⇌ CO(2) + H2O + phosphoenolpyruvate  (intracellular)
   Genes: Sfum_0901

16. ATP:pyruvate,phosphate phosphotransferase, EC 2.7.9.1
   pyruvate + ATP + phosphate ⇌ H(+) + diphosphate(3-) + AMP + phosphoenolpyruvate  (intracellular)
   Genes: Sfum_2063 or Sfum_2562 or MetaCyc_GH6P_2605_MONOMER

17. (S)-malate:NADP+ oxidoreductase, EC 1.1.1.299, 1.1.1.82
   H(+) + oxaloacetate + NADPH ⇌ NADP(+) + (S)-malate  (intracellular)
   Genes: Sfum_0460

18. D-Fructose-1,6-bisphosphate 1-phosphohydrolase, EC 3.1.3.11
   H2O + D-fructofuranose 1,6-bisphosphate(4-) ⇌ beta-D-fructofuranose 6-phosphate(2-) + phosphate  (intracellular)
   Genes: Sfum_2958 or Sfum_3671 or MetaCyc_GH6P_1274_MONOMER

19. Sedoheptulose 1,7-bisphosphate D-glyceraldehyde-3-phosphate-lyase, EC 4.1.2.-, 4.1.2.13
   D-erythrose 4-phosphate(2-) + glycerone phosphate ⇌ sedoheptulose 1,7-bisphosphate(4-)  (intracellular)
   Genes: Sfum_1469 or Sfum_3085

20. ATP:3-phospho-D-glycerate 1-phosphotransferase, EC 2.7.2.3
   3-phosphonato-D-glyceroyl phosphate(4-) + ADP ⇌ 3-phospho-D-glycerate + ATP  (intracellular)
   Genes: Sfum_2060 or MetaCyc_GH6P_2098_MONOMER

Genes: Sfum_1469, Sfum_3085, MetaCyc_GH6P_2505_MONOMER, MetaCyc_GH6P_1499_MONOMER, Sfum_1468, Sfum_2061, Sfum_2062, MetaCyc_GH6P_1498_MONOMER, MetaCyc_GH6P_2099_MONOMER, MetaCyc_GH6P_2100_MONOMER, Sfum_2059, MetaCyc_GH6P_2097_MONOMER, Sfum_2060, MetaCyc_GH6P_2098_MONOMER, Sfum_0460, MetaCyc_GH6P_468_MONOMER, Sfum_1302, MetaCyc_GH6P_1331_MONOMER, Sfum_0934, Sfum_1376, MetaCyc_GH6P_1405_MONOMER, Sfum_1951, MetaCyc_GH6P_1988_MONOMER, Sfum_1171, Sfum_1665, MetaCyc_GH6P_1198_MONOMER, MetaCyc_GH6P_4112_MONOMER, Sfum_2063, Sfum_2562, MetaCyc_GH6P_2605_MONOMER, Sfum_2777, MetaCyc_GH6P_2825_MONOMER, Sfum_0901, Sfum_2958, Sfum_3671, MetaCyc_GH6P_1274_MONOMER, Sfum_3106